The Consensus Genome-Scale Metabolic Model of Yeast (hongzhonglu/digital_cell_course): Galactose metabolism
Organism: Saccharomyces cerevisiae S288C
5 reactions and 2 genes.

reaction | equation | compartment | EC | gene rule | PMID
r_1084: UTP-glucose-1-phosphate uridylyltransferase | D-glucose 1-phosphate + H+ + UTP <=> diphosphate + UDP-D-glucose | cytoplasm | 2.7.7.9 | YHL012W or UGP1 | 7588797
r_4393: ATP:D-tagatose 6-phosphotransferase | ATP + D-tagatose => ADP + H+ + D-tagatofuranose 6-phosphate | cytoplasm | 2.7.1.101 | - | -
r_4394: D-tagatose 6-phosphate 4-epimerase | D-tagatofuranose 6-phosphate <=> D-fructose 6-phosphate | cytoplasm | - | - | -
r_4585: a-galactosidase (stachyose) | H2O + stachyose => D-galactose + raffinose | cytoplasm | 3.2.1.22 | - | -
r_4586: stachyose synthase | sucrose + stachyose => 2 raffinose | cytoplasm | 2.4.1.- | - | -

Genes: YHL012W, UGP1